Pathway: Glyoxylate and dicarboxylate metabolism - Brucella suis bv. 2 Bs364CITA
KEGG pathway bsuc00630
Organism: Brucella suis bv. 2 Bs364CITA (Prokaryotes > Bacteria > Alphaproteobacteria > Brucella)
Derived from the reference map by orthology, which does not show that the pathway is active here.
Class: Metabolism > Carbohydrate metabolism

Glyoxylate cycle (module M00012, complete in this genome)
Step 1: Acetyl-CoA + Oxaloacetate <=> Citrate. Citrate + CoA <=> Acetyl-CoA + H2O + Oxaloacetate (R00351, EC 2.3.3.1). Catalysed by citrate synthase: gltA (BSSP2_I1167).
Step 2: Citrate <=> cis-Aconitate. Citrate <=> cis-Aconitate + H2O (R01325, EC 4.2.1.3). Catalysed by aconitate hydratase: BSSP2_I0088.
Step 3: cis-Aconitate <=> Isocitrate. Isocitrate <=> cis-Aconitate + H2O (R01900, EC 4.2.1.3). Catalysed by aconitate hydratase: BSSP2_I0088.
Step 4: Isocitrate => Glyoxylate. Isocitrate <=> Succinate + Glyoxylate (R00479, EC 4.1.3.1). Catalysed by isocitrate/methylisocitrate lyase: aceA (BSSP2_I1635).
Step 5: Acetyl-CoA + Glyoxylate <=> (S)-Malate. (S)-Malate + CoA <=> Acetyl-CoA + H2O + Glyoxylate (R00472, EC 2.3.3.9). Catalysed by malate synthase: glcB (BSSP2_II1097).
Step 6: (S)-Malate <=> Oxaloacetate. (S)-Malate + NAD+ <=> Oxaloacetate + NADH + H+ (R00342, EC 1.1.1.37). Catalysed by malate dehydrogenase: mdh (BSSP2_I1734).

Propanoyl-CoA metabolism, propanoyl-CoA => succinyl-CoA (module M00741, complete in this genome)
Step 1: Propanoyl-CoA => (S)-Methylmalonyl-CoA. ATP + Propanoyl-CoA + HCO3- <=> ADP + Orthophosphate + (S)-Methylmalonyl-CoA (R01859, EC 6.4.1.3). Catalysed by propionyl-CoA carboxylase alpha subunit: BSSP2_I1207; propionyl-CoA carboxylase beta subunit: BSSP2_I1206.
Step 2: (S)-Methylmalonyl-CoA => (R)-Methylmalonyl-CoA. (R)-Methylmalonyl-CoA <=> (S)-Methylmalonyl-CoA (R02765, EC 5.1.99.1). Catalysed by methylmalonyl-CoA/ethylmalonyl-CoA epimerase: Methylmalonyl-CoA epimerase  (BSSP2_I0830).
Step 3: (R)-Methylmalonyl-CoA <=> Succinyl-CoA (R00833, EC 5.4.99.2). Catalysed by methylmalonyl-CoA mutase: BSSP2_I1208.

Further reactions
Acetyl-CoA => Acetoacetyl-CoA. 2 Acetyl-CoA <=> CoA + Acetoacetyl-CoA (R00238, EC 2.3.1.9). Catalysed by acetyl-CoA C-acetyltransferase: BSSP2_II0411, BSSP2_II0746, phbA-1 (BSSP2_II1215).
(2S)-Ethylmalonyl-CoA <=> (2R)-Ethylmalonyl-CoA (R09979, EC 5.1.99.1). Catalysed by methylmalonyl-CoA/ethylmalonyl-CoA epimerase: Methylmalonyl-CoA epimerase .
2-Phosphoglycolate => Glycolate. 2-Phosphoglycolate + H2O <=> Glycolate + Orthophosphate (R01334, EC 3.1.3.18). Catalysed by phosphoglycolate phosphatase: BSSP2_I0305, BSSP2_I1016, BSSP2_I1022.
Glycolate + Oxygen <=> Glyoxylate + Hydrogen peroxide (R00475, EC 1.1.3.15). Catalysed by glycolate dehydrogenase FAD-linked subunit: BSSP2_II0143; glycolate dehydrogenase FAD-binding subunit: BSSP2_II0144; glycolate dehydrogenase iron-sulfur subunit: BSSP2_II0145.
Hydrogen peroxide => Oxygen. 2 Hydrogen peroxide <=> Oxygen + 2 H2O (R00009, EC 1.11.1.6). Catalysed by catalase: BSSP2_II0317.
Glycine => L-Serine. 5,10-Methylenetetrahydrofolate + Glycine + H2O <=> Tetrahydrofolate + L-Serine (R00945, EC 2.1.2.1). Catalysed by glycine hydroxymethyltransferase: glyA (BSSP2_I0772).
Hydroxypyruvate => D-Glycerate. D-Glycerate + NAD+ <=> Hydroxypyruvate + NADH + H+ (R01388, EC 1.1.1.26, 1.1.1.81). Catalysed by glyoxylate reductase: BSSP2_I1981; glyoxylate/hydroxypyruvate reductase: BSSP2_I1996.
Hydroxypyruvate => D-Glycerate. D-Glycerate + NADP+ <=> Hydroxypyruvate + NADPH + H+ (R01392, EC 1.1.1.79, 1.1.1.81). Catalysed by glyoxylate/hydroxypyruvate reductase: BSSP2_I1996.
Glycine => Ammonia. Glycine + Tetrahydrofolate + NAD+ <=> 5,10-Methylenetetrahydrofolate + Ammonia + CO2 + NADH + H+ (R01221, EC 1.4.1.27). Catalysed by glycine cleavage system P protein (glycine dehydrogenase): gcvP (BSSP2_II0677); dihydrolipoyl dehydrogenase: lpdA-1 (BSSP2_I1146), lpdA (BSSP2_I1725), BSSP2_II0487; glycine cleavage system T protein (aminomethyltransferase): gcvT (BSSP2_II0679); glycine cleavage system H protein: BSSP2_II0678.
Glycolate <=> Glyoxylate. Glycolate + NADP+ <=> Glyoxylate + NADPH + H+ (R00465, EC 1.1.1.79). Catalysed by glyoxylate/hydroxypyruvate reductase: BSSP2_I1996.
Glycolate => Glyoxylate. Glycolate + Acceptor <=> Glyoxylate + Reduced acceptor (R00476, EC 1.1.99.14). Catalysed by glycolate dehydrogenase FAD-linked subunit: BSSP2_II0143; glycolate dehydrogenase FAD-binding subunit: BSSP2_II0144; glycolate dehydrogenase iron-sulfur subunit: BSSP2_II0145.
Glycolate <=> Glyoxylate. Glycolate + NAD+ <=> Glyoxylate + NADH + H+ (R00717, EC 1.1.1.26). Catalysed by glyoxylate reductase: BSSP2_I1981.
L-Glutamate => L-Glutamine. ATP + L-Glutamate + Ammonia <=> ADP + Orthophosphate + L-Glutamine (R00253, EC 6.3.1.2). Catalysed by glutamine synthetase: glnA (BSSP2_I1018), BSSP2_II0684, BSSP2_II0717.
D-Glycerate => 2-Phospho-D-glycerate. D-Glycerate + ATP <=> 2-Phospho-D-glycerate + ADP (R08572, EC 2.7.1.165). Catalysed by glycerate 2-kinase: ttuD (BSSP2_I0376).
Acetate => Acetyl-CoA. ATP + Acetate + CoA <=> AMP + Diphosphate + Acetyl-CoA (R00235, EC 6.2.1.1). Catalysed by acetyl-CoA synthetase: BSSP2_II0413, acsA (BSSP2_II1251).
4-Hydroxy-2-oxoglutarate <=> Pyruvate + Glyoxylate (R00470, EC 4.1.3.42). Catalysed by 2-dehydro-3-deoxyphosphogluconate aldolase / (4S)-4-hydroxy-2-oxoglutarate aldolase: eda (BSSP2_II0052).
N-Formylderivatives => Formate. N-Formyl-L-glutamate + H2O <=> Formate + L-Glutamate (R00525, EC 3.5.1.68). Catalysed by N-formylglutamate deformylase: hutG (BSSP2_II0887).
N-Formylderivatives => Formate. 10-Formyltetrahydrofolate + H2O <=> Formate + Tetrahydrofolate (R00944, EC 3.5.1.10). Catalysed by formyltetrahydrofolate deformylase: BSSP2_II0864.

Compounds on the reference map, across all species
Oxygen; CO2; Ammonia; Pyruvate; Acetyl-CoA; L-Glutamate; 2-Oxoglutarate; Hydrogen peroxide; Acetate; Oxaloacetate; Glycine; Succinate; Glyoxylate; L-Aspartate; Formate; L-Glutamine; L-Serine; Succinyl-CoA; Propanoyl-CoA; Glycerone phosphate; Butanoyl-CoA; (S)-Malate; Citrate; Glycolate; Hydroxypyruvate; 3-Phospho-D-glycerate; Oxalate; D-Glycerate; Glycolaldehyde; Isocitrate; Oxalyl-CoA; Acetoacetyl-CoA; cis-Aconitate; meso-Tartaric acid; 2-Phospho-D-glycerate; (S)-Methylmalonyl-CoA; Formyl-CoA; Crotonoyl-CoA; Pentanoyl-CoA; (R,R)-Tartaric acid; Dihydroxyfumarate; 2-Phosphoglycolate; 4-Hydroxy-2-oxoglutarate; 2-Hydroxy-3-oxopropanoate; D-Ribulose 1,5-bisphosphate; (R)-Methylmalonyl-CoA; Ethylene glycol; Mesaconate; 3-Ethylmalate; 3-Oxalomalate; 3-Propylmalate; Formyl phosphate; 2-Hydroxy-3-oxoadipate; 2-Hydroxy-3-oxosuccinate; trans-2,3-Epoxysuccinate; (R)-3-Hydroxybutanoyl-CoA; L-threo-3-Methylaspartate; L-Malyl-CoA; Iminoaspartate; L-erythro-3-Methylmalyl-CoA; 2-Methylfumaryl-CoA; N-Formylderivatives; (2S)-Ethylmalonyl-CoA; (2S)-Methylsuccinyl-CoA; D-erythro-3-Hydroxyaspartate; (2R)-Ethylmalonyl-CoA; D-Ribulose 1-phosphate

Modules complete in this genome
Glyoxylate cycle (M00012)
Propanoyl-CoA metabolism, propanoyl-CoA => succinyl-CoA (M00741)
Glycine cleavage system (M00621)

Related pathways
Glycolysis / Gluconeogenesis; Citrate cycle (TCA cycle); Pentose phosphate pathway; Ascorbate and aldarate metabolism; Fatty acid degradation; Purine metabolism; Alanine, aspartate and glutamate metabolism; Glycine, serine and threonine metabolism; Cysteine and methionine metabolism; Pyruvate metabolism; Carbon fixation by Calvin cycle; Vitamin B6 metabolism; Nitrogen metabolism
